One subsystem of yeast801 (daiki-ida/FastKnock), a genome-scale metabolic model of Saccharomyces cerevisiae S288C: 3 reactions and 2 genes.

reaction | equation | compartment | EC | gene rule | PMID
squalene epoxidase (NAD) | H+ + NADH + oxygen + squalene -> (S)-2,3-epoxysqualene + H2O + NAD | endoplasmic reticulum | 1.14.14.17 | ERG1 | 10622712
squalene epoxidase (NADP) | H+ + NADPH + oxygen + squalene -> (S)-2,3-epoxysqualene + H2O + NADP(+) | endoplasmic reticulum | 1.14.14.17 | ERG1 | 10622712
squalene synthase | 2 farnesyl diphosphate + H+ + NADPH -> 2 diphosphate + NADP(+) + squalene | cytoplasm | 2.5.1.21 | ERG9 | -

Subsystem: Sesquiterpenoid and triterpenoid biosynthesis